Transport reactions in Homo sapiens (part 8 of 27)
Subsystem of ecModel (SysBioChalmers/EnzymeConstrained_humanModels), a genome-scale metabolic model of Homo sapiens. It holds 5462 reactions and 575 genes.

1342. (reversible) (HMR_5563_REV)
   asparagine [extracellular] + proline [cytosol] -> asparagine [cytosol] + proline [extracellular]
   Genes: SLC7A5

1343. Transport of L-Proline   via Proton Symport, Reversible, Lysosomal (reversible) (PROt2rL_REV), EC 1.14.11.2
   H+ [cytosol] + proline [cytosol] -> H+ [lysosome] + proline [lysosome]
   Genes: SLC36A1

1344. HMR_5059
   proline [lysosome] -> proline [cytosol]
   Genes: SLC36A1

1345. Transport of L-Proline   via Proton Symport, Reversible, Lysosomal (PROt2rL), EC 1.14.11.2
   H+ [lysosome] + proline [lysosome] -> H+ [cytosol] + proline [cytosol]
   Genes: SLC36A1

1346. HMR_5785
   Na+ [extracellular] + serine [cytosol] + threonine [extracellular] -> Na+ [cytosol] + serine [extracellular] + threonine [cytosol]
   Genes: SLC7A6 or SLC1A5 or SLC1A4

1347. HMR_5643
   Na+ [extracellular] + serine [extracellular] + valine [cytosol] -> Na+ [cytosol] + serine [cytosol] + valine [extracellular]
   Genes: SLC7A6 or SLC7A5

1348. HMR_5695
   Na+ [extracellular] + serine [cytosol] + tyrosine [extracellular] -> Na+ [cytosol] + serine [extracellular] + tyrosine [cytosol]
   Genes: SLC7A6

1349. HMR_5644
   Na+ [extracellular] + serine [extracellular] + threonine [cytosol] -> Na+ [cytosol] + serine [cytosol] + threonine [extracellular]
   Genes: SLC7A6 or SLC1A5 or SLC1A4

1350. HMR_5770
   Na+ [extracellular] + serine [cytosol] + valine [extracellular] -> Na+ [cytosol] + serine [extracellular] + valine [cytosol]
   Genes: SLC7A6

1351. HMR_6374
   H+ [extracellular] + serine [extracellular] -> H+ [cytosol] + serine [cytosol]
   Genes: SLC36A1 or SLC36A4 or SLC36A3 or SLC36A2

1352. HMR_8687
   cystine [extracellular] + serine [cytosol] -> cystine [cytosol] + serine [extracellular]
   Genes: SLC7A9 and SLC7A6 and SLC3A1

1353. HMR_6375
   Na+ [extracellular] + serine [extracellular] -> Na+ [cytosol] + serine [cytosol]
   Genes: SLC6A15 or SLC38A1 or SLC38A2 or SLC38A4 or SLC6A19 or SLC6A14

1354. HMR_4468
   serine [cytosol] -> serine [peroxisome]

1355. (reversible) (HMR_4468_REV)
   serine [peroxisome] -> serine [cytosol]

1356. HMR_6381
   H+ [cytosol] + Na+ [extracellular] + serine [extracellular] -> H+ [extracellular] + Na+ [cytosol] + serine [cytosol]
   Genes: SLC38A5 or SLC38A1 or SLC38A2 or SLC38A4 or SLC6A14

1357. HMR_9600
   chloride [extracellular] + 2 Na+ [extracellular] + serine [extracellular] -> chloride [cytosol] + 2 Na+ [cytosol] + serine [cytosol]
   Genes: SLC6A9 or SLC6A14

1358. Serine Transport by B0At3 (SERB0AT3tc)
   chloride [extracellular] + Na+ [extracellular] + serine [extracellular] -> chloride [cytosol] + Na+ [cytosol] + serine [cytosol]
   Genes: CLTRN and SLC6A18

1359. (reversible) (HMR_5501_REV)
   serine [extracellular] + tryptophan [cytosol] -> serine [cytosol] + tryptophan [extracellular]
   Genes: SLC7A5

1360. HMR_5668
   Na+ [extracellular] + tryptophan [extracellular] + tyrosine [cytosol] -> Na+ [cytosol] + tryptophan [cytosol] + tyrosine [extracellular]
   Genes: SLC7A6 or SLC7A5

1361. HMR_5080
   tryptophan [cytosol] -> tryptophan [extracellular]
   Genes: (SLC7A8 and SLC3A2) or SLC7A2 or SLC7A5 or SLC16A10 or SLC36A1 or SLC7A1 or SLC43A1 or SLC7A7 or SLC7A3 or SLC43A2 or ENSG00000278550

1362. HMR_5673
   Na+ [extracellular] + tryptophan [extracellular] + valine [cytosol] -> Na+ [cytosol] + tryptophan [cytosol] + valine [extracellular]
   Genes: SLC7A6 or SLC7A5

1363. HMR_5524
   tryptophan [cytosol] + tyrosine [extracellular] -> tryptophan [extracellular] + tyrosine [cytosol]
   Genes: SLC7A5

1364. HMR_5674
   Na+ [extracellular] + threonine [cytosol] + tryptophan [extracellular] -> Na+ [cytosol] + threonine [extracellular] + tryptophan [cytosol]
   Genes: SLC7A6 or SLC7A5

1365. HMR_5787
   Na+ [extracellular] + threonine [extracellular] + tryptophan [cytosol] -> Na+ [cytosol] + threonine [cytosol] + tryptophan [extracellular]
   Genes: SLC7A6

1366. HMR_5572
   threonine [cytosol] + valine [extracellular] -> threonine [extracellular] + valine [cytosol]
   Genes: SLC7A5

1367. HMR_5789
   Na+ [extracellular] + threonine [extracellular] + tyrosine [cytosol] -> Na+ [cytosol] + threonine [cytosol] + tyrosine [extracellular]
   Genes: SLC7A6

1368. HMR_5704
   Na+ [extracellular] + threonine [cytosol] + tyrosine [extracellular] -> Na+ [cytosol] + threonine [extracellular] + tyrosine [cytosol]
   Genes: SLC7A6

1369. HMR_5794
   Na+ [extracellular] + threonine [extracellular] + valine [cytosol] -> Na+ [cytosol] + threonine [cytosol] + valine [extracellular]
   Genes: SLC7A6

1370. HMR_5779
   Na+ [extracellular] + threonine [cytosol] + valine [extracellular] -> Na+ [cytosol] + threonine [extracellular] + valine [cytosol]
   Genes: SLC7A6

1371. (reversible) (HMR_5530_REV)
   threonine [extracellular] + tryptophan [cytosol] -> threonine [cytosol] + tryptophan [extracellular]
   Genes: SLC7A5 or ABCA1

1372. (reversible) (HMR_5470_REV)
   glycine [extracellular] + threonine [cytosol] -> glycine [cytosol] + threonine [extracellular]
   Genes: SLC7A5 or SLC7A10 or SLC3A2

1373. (reversible) (HMR_5547_REV)
   threonine [extracellular] + tyrosine [cytosol] -> threonine [cytosol] + tyrosine [extracellular]
   Genes: SLC7A5 or SLC4A5

1374. (reversible) (HMR_5484_REV)
   alanine [extracellular] + threonine [cytosol] -> alanine [cytosol] + threonine [extracellular]
   Genes: SLC7A5

1375. (reversible) (HMR_5572_REV)
   threonine [extracellular] + valine [cytosol] -> threonine [cytosol] + valine [extracellular]
   Genes: SLC7A5

1376. (reversible) (HMR_5497_REV)
   glutamine [extracellular] + threonine [cytosol] -> glutamine [cytosol] + threonine [extracellular]
   Genes: SLC7A5 or SLC7A10 or SLC3A2

1377. (reversible) (HMR_5509_REV)
   serine [extracellular] + threonine [cytosol] -> serine [cytosol] + threonine [extracellular]
   Genes: SLC7A5

1378. (reversible) (HMR_5520_REV)
   methionine [extracellular] + threonine [cytosol] -> methionine [cytosol] + threonine [extracellular]
   Genes: SLC7A5

1379. (reversible) (HMR_5539_REV)
   phenylalanine [extracellular] + threonine [cytosol] -> phenylalanine [cytosol] + threonine [extracellular]
   Genes: SLC7A5 or ABCA1

1380. (reversible) (HMR_5554_REV)
   cysteine [extracellular] + threonine [cytosol] -> cysteine [cytosol] + threonine [extracellular]
   Genes: SLC7A5

1381. (reversible) (HMR_5569_REV)
   asparagine [extracellular] + threonine [cytosol] -> asparagine [cytosol] + threonine [extracellular]
   Genes: SLC7A5

1382. HMR_5529
   tryptophan [cytosol] + valine [extracellular] -> tryptophan [extracellular] + valine [cytosol]
   Genes: SLC7A5 or ABCA1

1383. Tyrptophan Transport by B0At3 (TRPB0AT3tc)
   chloride [extracellular] + Na+ [extracellular] + tryptophan [extracellular] -> chloride [cytosol] + Na+ [cytosol] + tryptophan [cytosol]
   Genes: CLTRN and SLC6A18

1384. HMR_5697
   Na+ [extracellular] + tryptophan [cytosol] + tyrosine [extracellular] -> Na+ [cytosol] + tryptophan [extracellular] + tyrosine [cytosol]
   Genes: SLC7A6

1385. (reversible) (HMR_5080_REV)
   tryptophan [extracellular] -> tryptophan [cytosol]
   Genes: (SLC7A8 and SLC3A2) or SLC7A2 or SLC7A5 or SLC16A10 or SLC36A1 or SLC7A1 or SLC43A1 or SLC7A7 or SLC7A3 or SLC43A2 or ENSG00000278550

1386. HMR_5772
   Na+ [extracellular] + tryptophan [cytosol] + valine [extracellular] -> Na+ [cytosol] + tryptophan [extracellular] + valine [cytosol]
   Genes: SLC7A6

1387. (reversible) (HMR_5524_REV)
   tryptophan [extracellular] + tyrosine [cytosol] -> tryptophan [cytosol] + tyrosine [extracellular]
   Genes: SLC7A5

1388. Transport of 3-Hydroxy-L-Kynurenine (HKYNRtr)
   tryptophan [cytosol] + 3-hydroxy-L-kynurenine [extracellular] -> 3-hydroxy-L-kynurenine [cytosol] + tryptophan [extracellular]
   Genes: SLC7A5

1389. Transport of 3-Hydroxy-L-Kynurenine (reversible) (HKYNRtr_REV)
   3-hydroxy-L-kynurenine [cytosol] + tryptophan [extracellular] -> tryptophan [cytosol] + 3-hydroxy-L-kynurenine [extracellular]
   Genes: SLC7A5

1390. (reversible) (HMR_5529_REV)
   tryptophan [extracellular] + valine [cytosol] -> tryptophan [cytosol] + valine [extracellular]
   Genes: SLC7A5 or ABCA1

1391. HMR_5546
   tyrosine [cytosol] + valine [extracellular] -> tyrosine [extracellular] + valine [cytosol]
   Genes: SLC7A5

1392. HMR_5703
   Na+ [extracellular] + tyrosine [extracellular] + valine [cytosol] -> Na+ [cytosol] + tyrosine [cytosol] + valine [extracellular]
   Genes: SLC7A6

1393. HMR_5074
   tyrosine [cytosol] -> tyrosine [extracellular]
   Genes: (SLC7A8 and SLC3A2) or SLC7A2 or SLC7A5 or SLC16A10 or SLC36A1 or SLC7A1 or SLC43A1 or SLC7A7 or SLC7A3 or SLC43A2 or ENSG00000278550

1394. Tyrosine Transport by B0At3 (TYRB0AT3tc)
   chloride [extracellular] + Na+ [extracellular] + tyrosine [extracellular] -> chloride [cytosol] + Na+ [cytosol] + tyrosine [cytosol]
   Genes: CLTRN and SLC6A18

1395. HMR_5774
   Na+ [extracellular] + tyrosine [cytosol] + valine [extracellular] -> Na+ [cytosol] + tyrosine [extracellular] + valine [cytosol]
   Genes: SLC7A6

1396. (reversible) (HMR_5074_REV)
   tyrosine [extracellular] -> tyrosine [cytosol]
   Genes: (SLC7A8 and SLC3A2) or SLC7A2 or SLC7A5 or SLC16A10 or SLC36A1 or SLC7A1 or SLC43A1 or SLC7A7 or SLC7A3 or SLC43A2 or ENSG00000278550

1397. (reversible) (HMR_5503_REV)
   serine [extracellular] + tyrosine [cytosol] -> serine [cytosol] + tyrosine [extracellular]
   Genes: SLC7A5

1398. (reversible) (HMR_5546_REV)
   tyrosine [extracellular] + valine [cytosol] -> tyrosine [cytosol] + valine [extracellular]
   Genes: SLC7A5

1399. (reversible) (HMR_5514_REV)
   methionine [extracellular] + tyrosine [cytosol] -> methionine [cytosol] + tyrosine [extracellular]
   Genes: SLC7A5

1400. (reversible) (HMR_5533_REV)
   phenylalanine [extracellular] + tyrosine [cytosol] -> phenylalanine [cytosol] + tyrosine [extracellular]
   Genes: SLC7A5 or ABCA1

1401. (reversible) (HMR_5542_REV)
   cysteine [extracellular] + tyrosine [cytosol] -> cysteine [cytosol] + tyrosine [extracellular]
   Genes: SLC7A5

1402. HMR_9598
   chloride [extracellular] + 2 Na+ [extracellular] + valine [extracellular] -> chloride [cytosol] + 2 Na+ [cytosol] + valine [cytosol]
   Genes: SLC6A9 or SLC6A14

1403. HMR_5089
   valine [cytosol] -> valine [extracellular]
   Genes: (SLC7A8 and SLC3A2) or SLC7A2 or SLC7A5 or SLC36A1 or SLC7A1 or SLC43A1 or SLC7A7 or SLC7A3 or SLC43A2 or ENSG00000278550

1404. Valine Transport by B0At3 (VALB0AT3tc)
   chloride [extracellular] + Na+ [extracellular] + valine [extracellular] -> chloride [cytosol] + Na+ [cytosol] + valine [cytosol]
   Genes: CLTRN and SLC6A18

1405. (reversible) (HMR_5469_REV)
   glycine [extracellular] + valine [cytosol] -> glycine [cytosol] + valine [extracellular]
   Genes: SLC7A5

1406. (reversible) (HMR_5089_REV)
   valine [extracellular] -> valine [cytosol]
   Genes: (SLC7A8 and SLC3A2) or SLC7A2 or SLC7A5 or SLC36A1 or SLC7A1 or SLC43A1 or SLC7A7 or SLC7A3 or SLC43A2 or ENSG00000278550

1407. (reversible) (HMR_5483_REV)
   alanine [extracellular] + valine [cytosol] -> alanine [cytosol] + valine [extracellular]
   Genes: SLC7A5

1408. (reversible) (HMR_5496_REV)
   glutamine [extracellular] + valine [cytosol] -> glutamine [cytosol] + valine [extracellular]
   Genes: SLC7A5

1409. (reversible) (HMR_5508_REV)
   serine [extracellular] + valine [cytosol] -> serine [cytosol] + valine [extracellular]
   Genes: SLC7A5

1410. (reversible) (HMR_5519_REV)
   methionine [extracellular] + valine [cytosol] -> methionine [cytosol] + valine [extracellular]
   Genes: SLC7A5

1411. (reversible) (HMR_5538_REV)
   phenylalanine [extracellular] + valine [cytosol] -> phenylalanine [cytosol] + valine [extracellular]
   Genes: SLC7A5 or ABCA1

1412. (reversible) (HMR_5553_REV)
   cysteine [extracellular] + valine [cytosol] -> cysteine [cytosol] + valine [extracellular]
   Genes: SLC7A5

1413. (reversible) (HMR_5568_REV)
   asparagine [extracellular] + valine [cytosol] -> asparagine [cytosol] + valine [extracellular]
   Genes: SLC7A5

1414. HMR 9593 (HMR_9593)
   chloride [extracellular] + histidine [extracellular] + 2 Na+ [extracellular] -> chloride [cytosol] + histidine [cytosol] + 2 Na+ [cytosol]
   Genes: SLC6A9 or SLC6A14

1415. (reversible) (HMR_5070_REV)
   histidine [extracellular] -> histidine [cytosol]
   Genes: (SLC7A8 and SLC3A2) or SLC7A2 or SLC7A5 or SLC36A1 or SLC7A1 or SLC43A1 or SLC7A7 or SLC7A3 or SLC43A2 or ENSG00000278550

1416. Hydrolysis of Glycylleucine (No2) (GLYLEUHYDROcNo2)
   4.4803e-06 prot_Q96KP4 [extracellular] + pmet_GLYLEUHYDROc [cytosol] -> glycine [cytosol] + leucine [cytosol]
   Genes: CNDP2

1417. Hydrolysis of Glycylleucine (reversible) (No2) (GLYLEUHYDROc_REVNo2)
   4.4803e-06 prot_Q96KP4 [extracellular] + pmet_GLYLEUHYDROc_REV [cytosol] -> H2O [cytosol] + Glycylleucine [cytosol]
   Genes: CNDP2

1418. HMR_3850
   sarcosine [cytosol] -> sarcosine [peroxisome]

1419. (reversible) (HMR_3850_REV)
   sarcosine [peroxisome] -> sarcosine [cytosol]

1420. Hydrolysis of Glycylycine for Uptake (No2) (GLYGLYCNcNo2)
   2.0129e-06 prot_Q96KN2 [extracellular] + pmet_GLYGLYCNc [cytosol] -> 2 glycine [cytosol]
   Genes: CNDP1

1421. Hydrolysis of Glycylycine for Uptake (reversible) (No2) (GLYGLYCNc_REVNo2)
   2.0129e-06 prot_Q96KN2 [extracellular] + pmet_GLYGLYCNc_REV [cytosol] -> H2O [cytosol] + Glycyl-Glycine [cytosol]
   Genes: CNDP1

1422. Transport of Glycine   via Proton Symport, Reversible, Lysosomal (GLYt2rL), EC 2.7.1.31
   glycine [lysosome] + H+ [lysosome] -> glycine [cytosol] + H+ [cytosol]
   Genes: SLC36A1

1423. Transport of L-Oh-Proline by the Apical Imino Amino Acid Transporters in Kidney And Intestine (4OHPROIMINOtc)
   chloride [extracellular] + 2 Na+ [extracellular] + trans-4-hydroxy-L-proline [extracellular] -> chloride [cytosol] + 2 Na+ [cytosol] + trans-4-hydroxy-L-proline [cytosol]
   Genes: CLTRN and SLC6A20

1424. HMR_6526
   2 chloride [extracellular] + Na+ [extracellular] + NH4+ [extracellular] -> 2 chloride [cytosol] + Na+ [cytosol] + NH4+ [cytosol]
   Genes: SLC12A2 or SLC12A1

1425. HMR_6527
   chloride [extracellular] + NH4+ [extracellular] -> chloride [cytosol] + NH4+ [cytosol]
   Genes: SLC12A7 or SLC12A4 or SLC12A6 or ENSG00000276482

1426. HMR_6530
   chloride [extracellular] + 2 sulfate [cytosol] -> chloride [cytosol] + 2 sulfate [extracellular]
   Genes: SLC26A6

1427. HMR_8736
   oxalate [cytosol] + 2 sulfate [extracellular] -> oxalate [extracellular] + 2 sulfate [cytosol]
   Genes: SLC26A6

1428. HMR_7902
   2 HCO3- [cytosol] + oxalate [extracellular] -> 2 HCO3- [extracellular] + oxalate [cytosol]
   Genes: SLC26A3 or SLC26A1 or SLC26A2

1429. HMR_6531
   2 chloride [extracellular] + oxalate [cytosol] -> 2 chloride [cytosol] + oxalate [extracellular]
   Genes: SLC26A6

1430. Mitochondrial Carrier (Mc) Tcdb:2.A.29.7.2 (r2374)
   citrate [mitochondria] + oxalate [cytosol] -> citrate [cytosol] + oxalate [mitochondria]
   Genes: SLC25A1

1431. HMR_4972
   citrate [cytosol] + isocitrate [mitochondria] -> citrate [mitochondria] + isocitrate [cytosol]
   Genes: SLC25A1

1432. HMR 4964 (HMR_4964)
   citrate [mitochondria] + H+ [mitochondria] + malate [cytosol] -> citrate [cytosol] + H+ [cytosol] + malate [mitochondria]
   Genes: SLC25A1

1433. HMR_6286
   AKG [mitochondria] + citrate [cytosol] + H+ [cytosol] -> AKG [cytosol] + citrate [mitochondria] + H+ [mitochondria]
   Genes: SLC25A1

1434. HMR_6014
   AKG [cytosol] + pyruvate [extracellular] -> AKG [extracellular] + pyruvate [cytosol]
   Genes: SLC16A8 or SLC16A6 or SLC16A7 or SLC16A3 or SLC16A1 or SLC16A4 or SLC16A5 or ENSG00000281917

1435. HMR_4933
   AKG [extracellular] + Na+ [extracellular] -> AKG [cytosol] + Na+ [cytosol]
   Genes: SLC25A19

1436. HMR_6022
   acetate [extracellular] + AKG [cytosol] -> acetate [cytosol] + AKG [extracellular]
   Genes: SLC16A8 or SLC16A6 or SLC16A7 or SLC16A3 or SLC16A1 or SLC16A4 or SLC16A5 or ENSG00000281917

1437. HMR_6001
   acetate [cytosol] + acetoacetate [extracellular] -> acetate [extracellular] + acetoacetate [cytosol]
   Genes: SLC16A8 or SLC16A6 or SLC16A7 or SLC16A3 or SLC16A1 or SLC16A4 or SLC16A5 or ENSG00000281917

1438. HMR_4935
   acetate [extracellular] + H+ [extracellular] -> acetate [cytosol] + H+ [cytosol]
   Genes: SLC16A8 or SLC16A6 or SLC16A7 or SLC16A3 or SLC16A1 or SLC16A4 or SLC16A5 or ENSG00000281917

1439. HMR_6015
   acetate [cytosol] + pyruvate [extracellular] -> acetate [extracellular] + pyruvate [cytosol]
   Genes: SLC16A8 or SLC16A6 or SLC16A7 or SLC16A3 or SLC16A1 or SLC16A4 or SLC16A5 or ENSG00000281917

1440. HMR_6008
   2-hydroxybutyrate [cytosol] + acetate [extracellular] -> 2-hydroxybutyrate [extracellular] + acetate [cytosol]
   Genes: SLC16A8 or SLC16A6 or SLC16A7 or SLC16A3 or SLC16A1 or SLC16A4 or SLC16A5 or ENSG00000281917

1441. HMR_6054
   (R)-3-hydroxybutanoate [cytosol] + 2-hydroxybutyrate [extracellular] -> (R)-3-hydroxybutanoate [extracellular] + 2-hydroxybutyrate [cytosol]
   Genes: SLC16A8 or SLC16A6 or SLC16A7 or SLC16A3 or SLC16A1 or SLC16A4 or SLC16A5 or ENSG00000281917

1442. HMR_5018
   (R)-3-hydroxybutanoate [extracellular] + H+ [extracellular] -> (R)-3-hydroxybutanoate [cytosol] + H+ [cytosol]
   Genes: SLC16A8 or SLC16A6 or SLC16A7 or SLC16A3 or SLC16A1 or SLC16A4 or SLC16A5 or ENSG00000281917

1443. HMR_6021
   (R)-3-hydroxybutanoate [cytosol] + pyruvate [extracellular] -> (R)-3-hydroxybutanoate [extracellular] + pyruvate [cytosol]
   Genes: SLC16A8 or SLC16A6 or SLC16A7 or SLC16A3 or SLC16A1 or SLC16A4 or SLC16A5 or ENSG00000281917

1444. (reversible) (HMR_6021_REV)
   (R)-3-hydroxybutanoate [extracellular] + pyruvate [cytosol] -> (R)-3-hydroxybutanoate [cytosol] + pyruvate [extracellular]
   Genes: SLC16A8 or SLC16A6 or SLC16A7 or SLC16A3 or SLC16A1 or SLC16A4 or SLC16A5 or ENSG00000281917

1445. HMR_6029
   (R)-3-hydroxybutanoate [cytosol] + AKG [extracellular] -> (R)-3-hydroxybutanoate [extracellular] + AKG [cytosol]
   Genes: SLC16A8 or SLC16A6 or SLC16A7 or SLC16A3 or SLC16A1 or SLC16A4 or SLC16A5 or ENSG00000281917

1446. (reversible) (HMR_6029_REV)
   (R)-3-hydroxybutanoate [extracellular] + AKG [cytosol] -> (R)-3-hydroxybutanoate [cytosol] + AKG [extracellular]
   Genes: SLC16A8 or SLC16A6 or SLC16A7 or SLC16A3 or SLC16A1 or SLC16A4 or SLC16A5 or ENSG00000281917

1447. HMR_6036
   (R)-3-hydroxybutanoate [cytosol] + acetate [extracellular] -> (R)-3-hydroxybutanoate [extracellular] + acetate [cytosol]
   Genes: SLC16A8 or SLC16A6 or SLC16A7 or SLC16A3 or SLC16A1 or SLC16A4 or SLC16A5 or ENSG00000281917

1448. (reversible) (HMR_6036_REV)
   (R)-3-hydroxybutanoate [extracellular] + acetate [cytosol] -> (R)-3-hydroxybutanoate [cytosol] + acetate [extracellular]
   Genes: SLC16A8 or SLC16A6 or SLC16A7 or SLC16A3 or SLC16A1 or SLC16A4 or SLC16A5 or ENSG00000281917

1449. HMR_6041
   (R)-3-hydroxybutanoate [cytosol] + formate [extracellular] -> (R)-3-hydroxybutanoate [extracellular] + formate [cytosol]
   Genes: SLC16A8 or SLC16A6 or SLC16A7 or SLC16A3 or SLC16A1 or SLC16A4 or SLC16A5 or ENSG00000281917

1450. (reversible) (HMR_6041_REV)
   (R)-3-hydroxybutanoate [extracellular] + formate [cytosol] -> (R)-3-hydroxybutanoate [cytosol] + formate [extracellular]
   Genes: SLC16A8 or SLC16A6 or SLC16A7 or SLC16A3 or SLC16A1 or SLC16A4 or SLC16A5 or ENSG00000281917

1451. HMR_6045
   (R)-3-hydroxybutanoate [cytosol] + propanoate [extracellular] -> (R)-3-hydroxybutanoate [extracellular] + propanoate [cytosol]
   Genes: SLC16A8 or SLC16A6 or SLC16A7 or SLC16A3 or SLC16A1 or SLC16A4 or SLC16A5 or ENSG00000281917

1452. (reversible) (HMR_6045_REV)
   (R)-3-hydroxybutanoate [extracellular] + propanoate [cytosol] -> (R)-3-hydroxybutanoate [cytosol] + propanoate [extracellular]
   Genes: SLC16A8 or SLC16A6 or SLC16A7 or SLC16A3 or SLC16A1 or SLC16A4 or SLC16A5 or ENSG00000281917

1453. HMR_6047
   (R)-3-hydroxybutanoate [cytosol] + acetoacetate [extracellular] -> (R)-3-hydroxybutanoate [extracellular] + acetoacetate [cytosol]
   Genes: SLC16A8 or SLC16A6 or SLC16A7 or SLC16A3 or SLC16A1 or SLC16A4 or SLC16A5 or ENSG00000281917

1454. (reversible) (HMR_6047_REV)
   (R)-3-hydroxybutanoate [extracellular] + acetoacetate [cytosol] -> (R)-3-hydroxybutanoate [cytosol] + acetoacetate [extracellular]
   Genes: SLC16A8 or SLC16A6 or SLC16A7 or SLC16A3 or SLC16A1 or SLC16A4 or SLC16A5 or ENSG00000281917

1455. HMR_6050
   (R)-3-hydroxybutanoate [cytosol] + L-lactate [extracellular] -> (R)-3-hydroxybutanoate [extracellular] + L-lactate [cytosol]
   Genes: SLC16A8 or SLC16A6 or SLC16A7 or SLC16A3 or SLC16A1 or SLC16A4 or SLC16A5 or ENSG00000281917

1456. (reversible) (HMR_6050_REV)
   (R)-3-hydroxybutanoate [extracellular] + L-lactate [cytosol] -> (R)-3-hydroxybutanoate [cytosol] + L-lactate [extracellular]
   Genes: SLC16A8 or SLC16A6 or SLC16A7 or SLC16A3 or SLC16A1 or SLC16A4 or SLC16A5 or ENSG00000281917

1457. HMR_6052
   (R)-3-hydroxybutanoate [cytosol] + butyrate [extracellular] -> (R)-3-hydroxybutanoate [extracellular] + butyrate [cytosol]
   Genes: SLC16A8 or SLC16A6 or SLC16A7 or SLC16A3 or SLC16A1 or SLC16A4 or SLC16A5 or ENSG00000281917

1458. (reversible) (HMR_6052_REV)
   (R)-3-hydroxybutanoate [extracellular] + butyrate [cytosol] -> (R)-3-hydroxybutanoate [cytosol] + butyrate [extracellular]
   Genes: SLC16A8 or SLC16A6 or SLC16A7 or SLC16A3 or SLC16A1 or SLC16A4 or SLC16A5 or ENSG00000281917

1459. HMR_6053
   (R)-3-hydroxybutanoate [cytosol] + retinoate [extracellular] -> (R)-3-hydroxybutanoate [extracellular] + retinoate [cytosol]
   Genes: SLC16A8 or SLC16A6 or SLC16A7 or SLC16A3 or SLC16A1 or SLC16A4 or SLC16A5 or ENSG00000281917

1460. (reversible) (HMR_6053_REV)
   (R)-3-hydroxybutanoate [extracellular] + retinoate [cytosol] -> (R)-3-hydroxybutanoate [cytosol] + retinoate [extracellular]
   Genes: SLC16A8 or SLC16A6 or SLC16A7 or SLC16A3 or SLC16A1 or SLC16A4 or SLC16A5 or ENSG00000281917

1461. HMR_5016
   (R)-3-hydroxybutanoate [cytosol] + H+ [cytosol] -> (R)-3-hydroxybutanoate [mitochondria] + H+ [mitochondria]
   Genes: SLC16A1 or ENSG00000281917

1462. HMR_6005
   acetoacetate [cytosol] + retinoate [extracellular] -> acetoacetate [extracellular] + retinoate [cytosol]
   Genes: SLC16A8 or SLC16A6 or SLC16A7 or SLC16A3 or SLC16A1 or SLC16A4 or SLC16A5 or ENSG00000281917

1463. HMR_4976
   acetoacetate [extracellular] + H+ [extracellular] -> acetoacetate [cytosol] + H+ [cytosol]
   Genes: SLC16A8 or SLC16A6 or SLC16A7 or SLC16A3 or SLC16A1 or SLC16A4 or SLC16A5 or ENSG00000281917

1464. HMR_6000
   acetoacetate [cytosol] + pyruvate [extracellular] -> acetoacetate [extracellular] + pyruvate [cytosol]
   Genes: SLC16A8 or SLC16A6 or SLC16A7 or SLC16A3 or SLC16A1 or SLC16A4 or SLC16A5 or ENSG00000281917

1465. HMR_6004
   acetoacetate [extracellular] + L-lactate [cytosol] -> acetoacetate [cytosol] + L-lactate [extracellular]
   Genes: SLC16A8 or SLC16A6 or SLC16A7 or SLC16A3 or SLC16A1 or SLC16A4 or SLC16A5 or ENSG00000281917

1466. HMR_6002
   acetoacetate [cytosol] + formate [extracellular] -> acetoacetate [extracellular] + formate [cytosol]
   Genes: SLC16A8 or SLC16A6 or SLC16A7 or SLC16A3 or SLC16A1 or SLC16A4 or SLC16A5 or ENSG00000281917

1467. HMR_6006
   2-hydroxybutyrate [cytosol] + acetoacetate [extracellular] -> 2-hydroxybutyrate [extracellular] + acetoacetate [cytosol]
   Genes: SLC16A8 or SLC16A6 or SLC16A7 or SLC16A3 or SLC16A1 or SLC16A4 or SLC16A5 or ENSG00000281917

1468. HMR_8075
   2-hydroxybutyrate [extracellular] + H+ [extracellular] -> 2-hydroxybutyrate [cytosol] + H+ [cytosol]
   Genes: SLC16A7 or SLC16A3 or SLC16A1 or ENSG00000281917

1469. HMR_6007
   2-hydroxybutyrate [cytosol] + pyruvate [extracellular] -> 2-hydroxybutyrate [extracellular] + pyruvate [cytosol]
   Genes: SLC16A8 or SLC16A6 or SLC16A7 or SLC16A3 or SLC16A1 or SLC16A4 or SLC16A5 or ENSG00000281917

1470. (reversible) (HMR_6006_REV)
   2-hydroxybutyrate [extracellular] + acetoacetate [cytosol] -> 2-hydroxybutyrate [cytosol] + acetoacetate [extracellular]
   Genes: SLC16A8 or SLC16A6 or SLC16A7 or SLC16A3 or SLC16A1 or SLC16A4 or SLC16A5 or ENSG00000281917

1471. HMR_6009
   2-hydroxybutyrate [cytosol] + formate [extracellular] -> 2-hydroxybutyrate [extracellular] + formate [cytosol]
   Genes: SLC16A8 or SLC16A6 or SLC16A7 or SLC16A3 or SLC16A1 or SLC16A4 or SLC16A5 or ENSG00000281917

1472. (reversible) (HMR_6007_REV)
   2-hydroxybutyrate [extracellular] + pyruvate [cytosol] -> 2-hydroxybutyrate [cytosol] + pyruvate [extracellular]
   Genes: SLC16A8 or SLC16A6 or SLC16A7 or SLC16A3 or SLC16A1 or SLC16A4 or SLC16A5 or ENSG00000281917

1473. HMR_6010
   2-hydroxybutyrate [cytosol] + propanoate [extracellular] -> 2-hydroxybutyrate [extracellular] + propanoate [cytosol]
   Genes: SLC16A8 or SLC16A6 or SLC16A7 or SLC16A3 or SLC16A1 or SLC16A4 or SLC16A5 or ENSG00000281917

1474. (reversible) (HMR_6008_REV)
   2-hydroxybutyrate [extracellular] + acetate [cytosol] -> 2-hydroxybutyrate [cytosol] + acetate [extracellular]
   Genes: SLC16A8 or SLC16A6 or SLC16A7 or SLC16A3 or SLC16A1 or SLC16A4 or SLC16A5 or ENSG00000281917

1475. HMR_6011
   2-hydroxybutyrate [cytosol] + L-lactate [extracellular] -> 2-hydroxybutyrate [extracellular] + L-lactate [cytosol]
   Genes: SLC16A8 or SLC16A6 or SLC16A7 or SLC16A3 or SLC16A1 or SLC16A4 or SLC16A5 or ENSG00000281917

1476. (reversible) (HMR_6009_REV)
   2-hydroxybutyrate [extracellular] + formate [cytosol] -> 2-hydroxybutyrate [cytosol] + formate [extracellular]
   Genes: SLC16A8 or SLC16A6 or SLC16A7 or SLC16A3 or SLC16A1 or SLC16A4 or SLC16A5 or ENSG00000281917

1477. HMR_6012
   2-hydroxybutyrate [cytosol] + butyrate [extracellular] -> 2-hydroxybutyrate [extracellular] + butyrate [cytosol]
   Genes: SLC16A8 or SLC16A6 or SLC16A7 or SLC16A3 or SLC16A1 or SLC16A4 or SLC16A5 or ENSG00000281917

1478. (reversible) (HMR_6010_REV)
   2-hydroxybutyrate [extracellular] + propanoate [cytosol] -> 2-hydroxybutyrate [cytosol] + propanoate [extracellular]
   Genes: SLC16A8 or SLC16A6 or SLC16A7 or SLC16A3 or SLC16A1 or SLC16A4 or SLC16A5 or ENSG00000281917

1479. HMR_6013
   2-hydroxybutyrate [cytosol] + retinoate [extracellular] -> 2-hydroxybutyrate [extracellular] + retinoate [cytosol]
   Genes: SLC16A8 or SLC16A6 or SLC16A7 or SLC16A3 or SLC16A1 or SLC16A4 or SLC16A5 or ENSG00000281917

1480. (reversible) (HMR_6011_REV)
   2-hydroxybutyrate [extracellular] + L-lactate [cytosol] -> 2-hydroxybutyrate [cytosol] + L-lactate [extracellular]
   Genes: SLC16A8 or SLC16A6 or SLC16A7 or SLC16A3 or SLC16A1 or SLC16A4 or SLC16A5 or ENSG00000281917

1481. HMR_6030
   2-hydroxybutyrate [cytosol] + AKG [extracellular] -> 2-hydroxybutyrate [extracellular] + AKG [cytosol]
   Genes: SLC16A8 or SLC16A6 or SLC16A7 or SLC16A3 or SLC16A1 or SLC16A4 or SLC16A5 or ENSG00000281917

1482. (reversible) (HMR_6012_REV)
   2-hydroxybutyrate [extracellular] + butyrate [cytosol] -> 2-hydroxybutyrate [cytosol] + butyrate [extracellular]
   Genes: SLC16A8 or SLC16A6 or SLC16A7 or SLC16A3 or SLC16A1 or SLC16A4 or SLC16A5 or ENSG00000281917

1483. (reversible) (HMR_6054_REV)
   (R)-3-hydroxybutanoate [extracellular] + 2-hydroxybutyrate [cytosol] -> (R)-3-hydroxybutanoate [cytosol] + 2-hydroxybutyrate [extracellular]
   Genes: SLC16A8 or SLC16A6 or SLC16A7 or SLC16A3 or SLC16A1 or SLC16A4 or SLC16A5 or ENSG00000281917

1484. (reversible) (HMR_6013_REV)
   2-hydroxybutyrate [extracellular] + retinoate [cytosol] -> 2-hydroxybutyrate [cytosol] + retinoate [extracellular]
   Genes: SLC16A8 or SLC16A6 or SLC16A7 or SLC16A3 or SLC16A1 or SLC16A4 or SLC16A5 or ENSG00000281917

1485. HMR_6020
   pyruvate [cytosol] + retinoate [extracellular] -> pyruvate [extracellular] + retinoate [cytosol]
   Genes: SLC16A8 or SLC16A6 or SLC16A7 or SLC16A3 or SLC16A1 or SLC16A4 or SLC16A5 or ENSG00000281917

1486. HMR_4928
   H+ [extracellular] + pyruvate [extracellular] -> H+ [cytosol] + pyruvate [cytosol]
   Genes: SLC16A8 or SLC16A6 or SLC16A7 or SLC16A3 or SLC16A1 or SLC16A4 or SLC16A5 or ENSG00000281917

1487. HMR_4926
   H+ [cytosol] + pyruvate [cytosol] -> H+ [mitochondria] + pyruvate [mitochondria]
   Genes: MPC1 or MPC2 or MPC1L

1488. HMR_4930
   H+ [cytosol] + pyruvate [cytosol] -> H+ [peroxisome] + pyruvate [peroxisome]
   Genes: SLC16A8 or SLC16A6 or SLC16A7 or SLC16A3 or SLC16A1 or SLC16A4 or SLC16A5 or ENSG00000281917

1489. (reversible) (HMR_4930_REV)
   H+ [peroxisome] + pyruvate [peroxisome] -> H+ [cytosol] + pyruvate [cytosol]
   Genes: SLC16A8 or SLC16A6 or SLC16A7 or SLC16A3 or SLC16A1 or SLC16A4 or SLC16A5 or ENSG00000281917

1490. (reversible) (HMR_6000_REV)
   acetoacetate [extracellular] + pyruvate [cytosol] -> acetoacetate [cytosol] + pyruvate [extracellular]
   Genes: SLC16A8 or SLC16A6 or SLC16A7 or SLC16A3 or SLC16A1 or SLC16A4 or SLC16A5 or ENSG00000281917

1491. HMR_6003
   acetoacetate [cytosol] + propanoate [extracellular] -> acetoacetate [extracellular] + propanoate [cytosol]
   Genes: SLC16A8 or SLC16A6 or SLC16A7 or SLC16A3 or SLC16A1 or SLC16A4 or SLC16A5 or ENSG00000281917

1492. HMR_6025
   acetoacetate [extracellular] + AKG [cytosol] -> acetoacetate [cytosol] + AKG [extracellular]
   Genes: SLC16A8 or SLC16A6 or SLC16A7 or SLC16A3 or SLC16A1 or SLC16A4 or SLC16A5 or ENSG00000281917

1493. HMR_6046
   acetoacetate [cytosol] + butyrate [extracellular] -> acetoacetate [extracellular] + butyrate [cytosol]
   Genes: SLC16A8 or SLC16A6 or SLC16A7 or SLC16A3 or SLC16A1 or SLC16A4 or SLC16A5 or ENSG00000281917

1494. (reversible) (HMR_6002_REV)
   acetoacetate [extracellular] + formate [cytosol] -> acetoacetate [cytosol] + formate [extracellular]
   Genes: SLC16A8 or SLC16A6 or SLC16A7 or SLC16A3 or SLC16A1 or SLC16A4 or SLC16A5 or ENSG00000281917

1495. HMR_4977
   acetoacetate [cytosol] + H+ [cytosol] -> acetoacetate [mitochondria] + H+ [mitochondria]
   Genes: SLC16A1 or ENSG00000281917

1496. (reversible) (HMR_6001_REV)
   acetate [extracellular] + acetoacetate [cytosol] -> acetate [cytosol] + acetoacetate [extracellular]
   Genes: SLC16A8 or SLC16A6 or SLC16A7 or SLC16A3 or SLC16A1 or SLC16A4 or SLC16A5 or ENSG00000281917

1497. HMR_6031
   acetate [cytosol] + formate [extracellular] -> acetate [extracellular] + formate [cytosol]
   Genes: SLC16A8 or SLC16A6 or SLC16A7 or SLC16A3 or SLC16A1 or SLC16A4 or SLC16A5 or ENSG00000281917

1498. HMR_6033
   acetate [extracellular] + L-lactate [cytosol] -> acetate [cytosol] + L-lactate [extracellular]
   Genes: SLC16A8 or SLC16A6 or SLC16A7 or SLC16A3 or SLC16A1 or SLC16A4 or SLC16A5 or ENSG00000281917

1499. HMR_6032
   acetate [cytosol] + propanoate [extracellular] -> acetate [extracellular] + propanoate [cytosol]
   Genes: SLC16A8 or SLC16A6 or SLC16A7 or SLC16A3 or SLC16A1 or SLC16A4 or SLC16A5 or ENSG00000281917

1500. (reversible) (HMR_6015_REV)
   acetate [extracellular] + pyruvate [cytosol] -> acetate [cytosol] + pyruvate [extracellular]
   Genes: SLC16A8 or SLC16A6 or SLC16A7 or SLC16A3 or SLC16A1 or SLC16A4 or SLC16A5 or ENSG00000281917

1501. HMR_6034
   acetate [cytosol] + butyrate [extracellular] -> acetate [extracellular] + butyrate [cytosol]
   Genes: SLC16A8 or SLC16A6 or SLC16A7 or SLC16A3 or SLC16A1 or SLC16A4 or SLC16A5 or ENSG00000281917

1502. (reversible) (HMR_6031_REV)
   acetate [extracellular] + formate [cytosol] -> acetate [cytosol] + formate [extracellular]
   Genes: SLC16A8 or SLC16A6 or SLC16A7 or SLC16A3 or SLC16A1 or SLC16A4 or SLC16A5 or ENSG00000281917

1503. HMR_6035
   acetate [cytosol] + retinoate [extracellular] -> acetate [extracellular] + retinoate [cytosol]
   Genes: SLC16A8 or SLC16A6 or SLC16A7 or SLC16A3 or SLC16A1 or SLC16A4 or SLC16A5 or ENSG00000281917

1504. (reversible) (HMR_6032_REV)
   acetate [extracellular] + propanoate [cytosol] -> acetate [cytosol] + propanoate [extracellular]
   Genes: SLC16A8 or SLC16A6 or SLC16A7 or SLC16A3 or SLC16A1 or SLC16A4 or SLC16A5 or ENSG00000281917

1505. HMR_5292
   acetate [cytosol] -> acetate [mitochondria]
   Genes: SLC16A12 or SLC16A9 or SLC16A13

1506. (reversible) (HMR_5292_REV)
   acetate [mitochondria] -> acetate [cytosol]
   Genes: SLC16A12 or SLC16A9 or SLC16A13

1507. HMR_8496
   acetate [cytosol] -> acetate [Golgi apparatus]
   Genes: SLC16A12 or SLC16A9 or SLC16A13

1508. (reversible) (HMR_8496_REV)
   acetate [Golgi apparatus] -> acetate [cytosol]
   Genes: SLC16A12 or SLC16A9 or SLC16A13

1509. (reversible) (HMR_6022_REV)
   acetate [cytosol] + AKG [extracellular] -> acetate [extracellular] + AKG [cytosol]
   Genes: SLC16A8 or SLC16A6 or SLC16A7 or SLC16A3 or SLC16A1 or SLC16A4 or SLC16A5 or ENSG00000281917

1510. (reversible) (HMR_6034_REV)
   acetate [extracellular] + butyrate [cytosol] -> acetate [cytosol] + butyrate [extracellular]
   Genes: SLC16A8 or SLC16A6 or SLC16A7 or SLC16A3 or SLC16A1 or SLC16A4 or SLC16A5 or ENSG00000281917

1511. (reversible) (HMR_6033_REV)
   acetate [cytosol] + L-lactate [extracellular] -> acetate [extracellular] + L-lactate [cytosol]
   Genes: SLC16A8 or SLC16A6 or SLC16A7 or SLC16A3 or SLC16A1 or SLC16A4 or SLC16A5 or ENSG00000281917

1512. (reversible) (HMR_6035_REV)
   acetate [extracellular] + retinoate [cytosol] -> acetate [cytosol] + retinoate [extracellular]
   Genes: SLC16A8 or SLC16A6 or SLC16A7 or SLC16A3 or SLC16A1 or SLC16A4 or SLC16A5 or ENSG00000281917

1513. HMR_6028
   AKG [cytosol] + retinoate [extracellular] -> AKG [extracellular] + retinoate [cytosol]
   Genes: SLC16A8 or SLC16A6 or SLC16A7 or SLC16A3 or SLC16A1 or SLC16A4 or SLC16A5 or ENSG00000281917

1514. HMR_5992
   AKG [extracellular] + 3 Na+ [extracellular] -> AKG [cytosol] + 3 Na+ [cytosol]
   Genes: SLC13A3

1515. HMR_6023
   AKG [cytosol] + formate [extracellular] -> AKG [extracellular] + formate [cytosol]
   Genes: SLC16A8 or SLC16A6 or SLC16A7 or SLC16A3 or SLC16A1 or SLC16A4 or SLC16A5 or ENSG00000281917

1516. (reversible) (HMR_6014_REV)
   AKG [extracellular] + pyruvate [cytosol] -> AKG [cytosol] + pyruvate [extracellular]
   Genes: SLC16A8 or SLC16A6 or SLC16A7 or SLC16A3 or SLC16A1 or SLC16A4 or SLC16A5 or ENSG00000281917

1517. HMR_6024
   AKG [cytosol] + propanoate [extracellular] -> AKG [extracellular] + propanoate [cytosol]
   Genes: SLC16A8 or SLC16A6 or SLC16A7 or SLC16A3 or SLC16A1 or SLC16A4 or SLC16A5 or ENSG00000281917

1518. (reversible) (HMR_6023_REV)
   AKG [extracellular] + formate [cytosol] -> AKG [cytosol] + formate [extracellular]
   Genes: SLC16A8 or SLC16A6 or SLC16A7 or SLC16A3 or SLC16A1 or SLC16A4 or SLC16A5 or ENSG00000281917

1519. HMR_6026
   AKG [cytosol] + L-lactate [extracellular] -> AKG [extracellular] + L-lactate [cytosol]
   Genes: SLC16A8 or SLC16A6 or SLC16A7 or SLC16A3 or SLC16A1 or SLC16A4 or SLC16A5 or ENSG00000281917

1520. (reversible) (HMR_6024_REV)
   AKG [extracellular] + propanoate [cytosol] -> AKG [cytosol] + propanoate [extracellular]
   Genes: SLC16A8 or SLC16A6 or SLC16A7 or SLC16A3 or SLC16A1 or SLC16A4 or SLC16A5 or ENSG00000281917

1521. HMR_6027
   AKG [cytosol] + butyrate [extracellular] -> AKG [extracellular] + butyrate [cytosol]
   Genes: SLC16A8 or SLC16A6 or SLC16A7 or SLC16A3 or SLC16A1 or SLC16A4 or SLC16A5 or ENSG00000281917

1522. (reversible) (HMR_6025_REV)
   acetoacetate [cytosol] + AKG [extracellular] -> acetoacetate [extracellular] + AKG [cytosol]
   Genes: SLC16A8 or SLC16A6 or SLC16A7 or SLC16A3 or SLC16A1 or SLC16A4 or SLC16A5 or ENSG00000281917

1523. (reversible) (HMR_6003_REV)
   acetoacetate [extracellular] + propanoate [cytosol] -> acetoacetate [cytosol] + propanoate [extracellular]
   Genes: SLC16A8 or SLC16A6 or SLC16A7 or SLC16A3 or SLC16A1 or SLC16A4 or SLC16A5 or ENSG00000281917

1524. (reversible) (HMR_6004_REV)
   acetoacetate [cytosol] + L-lactate [extracellular] -> acetoacetate [extracellular] + L-lactate [cytosol]
   Genes: SLC16A8 or SLC16A6 or SLC16A7 or SLC16A3 or SLC16A1 or SLC16A4 or SLC16A5 or ENSG00000281917

1525. (reversible) (HMR_6005_REV)
   acetoacetate [extracellular] + retinoate [cytosol] -> acetoacetate [cytosol] + retinoate [extracellular]
   Genes: SLC16A8 or SLC16A6 or SLC16A7 or SLC16A3 or SLC16A1 or SLC16A4 or SLC16A5 or ENSG00000281917

1526. HMR_6040
   formate [cytosol] + retinoate [extracellular] -> formate [extracellular] + retinoate [cytosol]
   Genes: SLC16A8 or SLC16A6 or SLC16A7 or SLC16A3 or SLC16A1 or SLC16A4 or SLC16A5 or ENSG00000281917

1527. HMR_6038
   formate [extracellular] + L-lactate [cytosol] -> formate [cytosol] + L-lactate [extracellular]
   Genes: SLC16A8 or SLC16A6 or SLC16A7 or SLC16A3 or SLC16A1 or SLC16A4 or SLC16A5 or ENSG00000281917

1528. HMR_6016
   formate [cytosol] + pyruvate [extracellular] -> formate [extracellular] + pyruvate [cytosol]
   Genes: SLC16A8 or SLC16A6 or SLC16A7 or SLC16A3 or SLC16A1 or SLC16A4 or SLC16A5 or ENSG00000281917

1529. HMR_6039
   butyrate [cytosol] + formate [extracellular] -> butyrate [extracellular] + formate [cytosol]
   Genes: SLC16A8 or SLC16A6 or SLC16A7 or SLC16A3 or SLC16A1 or SLC16A4 or SLC16A5 or ENSG00000281917

1530. HMR_6048
   butyrate [extracellular] + L-lactate [cytosol] -> butyrate [cytosol] + L-lactate [extracellular]
   Genes: SLC16A8 or SLC16A6 or SLC16A7 or SLC16A3 or SLC16A1 or SLC16A4 or SLC16A5 or ENSG00000281917